Path2Models BMID000000141051: Isoquinoline alkaloid biosynthesis
Organism: Burkholderia cenocepacia (strain MC0-3)
3 reactions and 8 genes.
The model assigns no subsystems; reactions are grouped by the KEGG pathway of their KEGG reaction, so a group may be only a fragment of its pathway. Arrows are two-way because the pipeline did not curate directions.

1. 4-(2-Aminoethyl)-1,2-benzenediol:oxygen oxidoreductase(deaminating)(flavin-containing), EC 1.4.3.21, 1.4.3.4, 1.4.3.6, 1.4.9.2
   H2O + dopamine + dioxygen ⇌ 3,4-dihydroxyphenylacetaldehyde + NH4(+) + hydrogen peroxide  (intracellular)
   Genes: Bcenmc03_4356 or Bcenmc03_4367 or MetaCyc_GHD9_4445_MONOMER

2. L-Tyrosine:oxygen oxidoreductase (deaminating), EC 1.4.3.2
   H(+) + H2O + dioxygen + L-tyrosine zwitterion ⇌ H(+) + NH4(+) + 3-(4-hydroxyphenyl)pyruvate + hydrogen peroxide  (intracellular)
   Genes: Bcenmc03_0405 or Bcenmc03_2235 or Bcenmc03_2816 or Bcenmc03_6004

3. L-tyrosine:2-oxoglutarate aminotransferase, EC 2.6.1.1, 2.6.1.5, 2.6.1.57, 2.6.1.9
   2-oxoglutarate + L-tyrosine zwitterion ⇌ 3-(4-hydroxyphenyl)pyruvate + L-glutamate  (intracellular)
   Genes: Bcenmc03_0405 or Bcenmc03_2816 or Bcenmc03_2235 or Bcenmc03_6004 or MetaCyc_GHD9_6086_MONOMER

Genes: Bcenmc03_4356, Bcenmc03_4367, MetaCyc_GHD9_4445_MONOMER, Bcenmc03_0405, Bcenmc03_2816, Bcenmc03_2235, Bcenmc03_6004, MetaCyc_GHD9_6086_MONOMER